One subsystem of 698954.3 (emmamglass/Gardnerella_Pangenome), a genome-scale metabolic model of Gardnerella vaginalis 6420B: 12 reactions and 12 genes.
The model file names no subsystems; reactions are grouped by the subsystem or pathway that their identifiers have in BiGG, VMH, KEGG or MetaCyc, so a group may be only a fragment of its pathway.
Gene identifiers with a prefix, such as gva:HMPREF0424_1231, appear to be sequence matches in KEGG and can belong to other species.

1. Homoserine Dehydrogenase, EC 1.1.1.3
   L-Homoserine + NAD <-> NADH + H+ + L-Aspartate4-semialdehyde  (cytosol)
   Genes: gva:HMPREF0424_1231

2. Aspartate-Semialdehyde Dehydrogenase, EC 1.2.1.11
   4-Phospho-L-aspartate + NADPH + H+ <-> L-Aspartate4-semialdehyde + NADP + Phosphate  (cytosol)
   Genes: kci:CKCE_0405 or gva:HMPREF0424_0130

3. Homoserine Dehydrogenase, EC 1.1.1.3
   NADP + L-Homoserine <-> NADPH + H+ + L-Aspartate4-semialdehyde  (cytosol)
   Genes: gva:HMPREF0424_1231

4. Aspartate Kinase, EC 2.7.2.4
   ATP + L-Aspartate <-> ADP + 4-Phospho-L-aspartate  (cytosol)
   Genes: blo:BL0493 or gvg:HMPREF0421_20042

5. ATP:L-homoserine O-phosphotransferase, EC 2.7.1.39
   ATP + L-Homoserine -> ADP + H+ + O-Phospho-L-homoserine  (cytosol)
   Genes: gva:HMPREF0424_1230

6. O-Phospho-L-homoserine phospho-lyase (adding water), EC 4.2.3.1, 4.2.99.2
   O-Phospho-L-homoserine + H2O -> L-Threonine + Phosphate  (cytosol)
   Genes: gva:HMPREF0424_1019

7. L-O-Phosphoserine phosphohydrolase, EC 3.1.3.3
   phosphoserine + H2O -> Phosphate + L-Serine  (cytosol)
   Genes: gva:HMPREF0424_0898

8. L-Serine Ammonia-Lyase, EC 4.2.1.13, 4.3.1.17, 4.3.1.19
   L-Serine -> NH3 + Pyruvate  (cytosol)
   Genes: gva:HMPREF0424_0569

9. Tryptophan Synthase, EC 4.2.1.20
   L-Serine + Indoleglycerol phosphate <-> H2O + L-Tryptophan + Glyceraldehyde3-phosphate  (cytosol)
   Genes: gva:HMPREF0424_1349

10. 5,10-Methylenetetrahydrofolate:glycine hydroxymethyltransferase, EC 2.1.2.1
   L-Serine + Tetrahydrofolate <-> H2O + Glycine + 5-10-Methylenetetrahydrofolate  (cytosol)
   Genes: emt:CPZ25_004365

11. L-Serine Hydro-Lyase (Adding Homocysteine; L-Cystathionine-Forming), EC 4.2.1.22
   L-Serine + Homocysteine <-> (2R)-2-azaniumyl-4-{[(2R)-2-azaniumyl-2-carboxylatoethyl]sulfanyl}butanoate + H2O  (cytosol)

12. Creatine amidinohydrolase, EC 3.5.3.3
   Creatine + H2O -> Urea + Sarcosine  (cytosol)
   Genes: bph:Bphy_6284

Subsystem: Glycine, serine and threonine metabolism